Bile acid recycling in Homo sapiens
Subsystem of Generic genome-scale metabolic model of Homo sapiens (jyryu3161/troppo), a genome-scale metabolic model of Homo sapiens. It holds 21 reactions and 12 genes.

reaction | equation | compartment | EC | gene rule | PMID
HMR_1848 | AMP + choloyl-CoA + PPi <-> ATP + cholate + CoA | endoplasmic reticulum | 6.2.1.7 | SLC27A5 or SLC27A2 | 10749848, 10884298, 438652
HMR_1875 | cholate [extracellular] + GSH [cytosol] + HCO3- [cytosol] <-> cholate [cytosol] + GSH [extracellular] + HCO3- [extracellular] | several | - | SLC7A9 or SLCO1A2 or SLCO1B3 | 11076394, 11076396, 14579113
HMR_1880 | cholate [extracellular] + glutathionyl-leukotriene C4 [cytosol] + HCO3- [cytosol] <-> cholate [cytosol] + glutathionyl-leukotriene C4 [extracellular] + HCO3- [extracellular] | several | - | SLC7A9 or SLCO1A2 or SLCO1B3 | 11076394, 11076396, 14579113
HMR_1881 | cholate [extracellular] + HCO3- [cytosol] + S-glutathionyl-2-4-dinitrobenzene [cytosol] <-> cholate [cytosol] + HCO3- [extracellular] + S-glutathionyl-2-4-dinitrobenzene [extracellular] | several | - | SLC7A9 or SLCO1A2 or SLCO1B3 | 11076394, 11076396, 14579113
HMR_1882 | cholate [extracellular] + HCO3- [cytosol] + S-glutathionyl-ethacrynic acid [cytosol] <-> cholate [cytosol] + HCO3- [extracellular] + S-glutathionyl-ethacrynic acid [extracellular] | several | - | SLC7A9 or SLCO1A2 or SLCO1B3 | 11076394, 11076396, 14579113
HMR_1876 | glycocholate [extracellular] + GSH [cytosol] + HCO3- [cytosol] <-> glycocholate [cytosol] + GSH [extracellular] + HCO3- [extracellular] | several | - | SLC7A9 or SLCO1A2 or SLCO1B3 | 11076394, 11076396, 14579113
HMR_1883 | glutathionyl-leukotriene C4 [cytosol] + glycocholate [extracellular] + HCO3- [cytosol] <-> glutathionyl-leukotriene C4 [extracellular] + glycocholate [cytosol] + HCO3- [extracellular] | several | - | SLC7A9 or SLCO1A2 or SLCO1B3 | 11076394, 11076396, 14579113
HMR_1889 | glutathionyl-leukotriene C4 [cytosol] + HCO3- [cytosol] + taurocholate [extracellular] <-> glutathionyl-leukotriene C4 [extracellular] + HCO3- [extracellular] + taurocholate [cytosol] | several | - | SLC7A9 or SLCO1A2 or SLCO1B3 | 11076394, 11076396, 14579113
HMR_1877 | GSH [cytosol] + HCO3- [cytosol] + taurocholate [extracellular] <-> GSH [extracellular] + HCO3- [extracellular] + taurocholate [cytosol] | several | - | SLC7A9 or SLCO1A2 or SLCO1B3 | 11076394, 11076396, 14579113
HMR_1879 | GSH [cytosol] + HCO3- [cytosol] + taurochenodeoxycholate [extracellular] <-> GSH [extracellular] + HCO3- [extracellular] + taurochenodeoxycholate [cytosol] | several | - | SLC7A9 or SLCO1A2 or SLCO1B3 | 11076394, 11076396, 14579113
HMR_1884 | glycocholate [extracellular] + HCO3- [cytosol] + S-glutathionyl-2-4-dinitrobenzene [cytosol] <-> glycocholate [cytosol] + HCO3- [extracellular] + S-glutathionyl-2-4-dinitrobenzene [extracellular] | several | - | SLC7A9 or SLCO1A2 or SLCO1B3 | 11076394, 11076396, 14579113
HMR_1885 | glycocholate [extracellular] + HCO3- [cytosol] + S-glutathionyl-ethacrynic acid [cytosol] <-> glycocholate [cytosol] + HCO3- [extracellular] + S-glutathionyl-ethacrynic acid [extracellular] | several | - | SLC7A9 or SLCO1A2 or SLCO1B3 | 11076394, 11076396, 14579113
HMR_1887 | chenodiol [extracellular] + HCO3- [cytosol] + S-glutathionyl-2-4-dinitrobenzene [cytosol] <-> chenodiol [cytosol] + HCO3- [extracellular] + S-glutathionyl-2-4-dinitrobenzene [extracellular] | several | - | SLC7A9 or SLCO1A2 or SLCO1B3 | 11076394, 11076396, 14579113
HMR_1853 | ATP [cytosol] + chenodiol [cytosol] + H2O [cytosol] -> ADP [cytosol] + chenodiol [extracellular] + H+ [cytosol] + Pi [cytosol] | several | - | ABCC2 or ABCC1 | 14716480, 15209530, 15297262
HMR_1888 | chenodiol [extracellular] + HCO3- [cytosol] + S-glutathionyl-ethacrynic acid [cytosol] <-> chenodiol [cytosol] + HCO3- [extracellular] + S-glutathionyl-ethacrynic acid [extracellular] | several | - | SLC7A9 or SLCO1A2 or SLCO1B3 | 11076394, 11076396, 14579113
HMR_1890 | HCO3- [cytosol] + S-glutathionyl-2-4-dinitrobenzene [cytosol] + taurocholate [extracellular] <-> HCO3- [extracellular] + S-glutathionyl-2-4-dinitrobenzene [extracellular] + taurocholate [cytosol] | several | - | SLC7A9 or SLCO1A2 or SLCO1B3 | 11076394, 11076396, 14579113
HMR_1891 | HCO3- [cytosol] + S-glutathionyl-ethacrynic acid [cytosol] + taurocholate [extracellular] <-> HCO3- [extracellular] + S-glutathionyl-ethacrynic acid [extracellular] + taurocholate [cytosol] | several | - | SLC7A9 or SLCO1A2 or SLCO1B3 | 11076394, 11076396, 14579113
HMR_1893 | HCO3- [cytosol] + S-glutathionyl-2-4-dinitrobenzene [cytosol] + taurochenodeoxycholate [extracellular] <-> HCO3- [extracellular] + S-glutathionyl-2-4-dinitrobenzene [extracellular] + taurochenodeoxycholate [cytosol] | several | - | SLC7A9 or SLCO1A2 or SLCO1B3 | 11076394, 11076396, 14579113
HMR_1894 | HCO3- [cytosol] + S-glutathionyl-ethacrynic acid [cytosol] + taurochenodeoxycholate [extracellular] <-> HCO3- [extracellular] + S-glutathionyl-ethacrynic acid [extracellular] + taurochenodeoxycholate [cytosol] | several | - | SLC7A9 or SLCO1A2 or SLCO1B3 | 11076394, 11076396, 14579113
HMR_1872 | ATP [cytosol] + H2O [cytosol] + taurochenodeoxycholate [cytosol] -> ADP [cytosol] + H+ [cytosol] + Pi [cytosol] + taurochenodeoxycholate [extracellular] | several | - | ABCB11 or ABCC1 or ABCC3 or ABCC4 or SLC51A or SLC51B | 12663868, 17404808, 11076396
HMR_1896 | ATP [cytosol] + bilirubin-bisglucuronoside [cytosol] + H2O [cytosol] -> ADP [cytosol] + bilirubin-bisglucuronoside [extracellular] + H+ [cytosol] + Pi [cytosol] | several | - | ABCC2 or ABCC1 or ABCC3 | 16983557, 16847695

Genes: SLC27A5, SLC27A2, ABCC2, ABCC1, ABCB11, ABCC3, ABCC4, SLC51A, SLC51B, SLC7A9, SLCO1A2, SLCO1B3